Respiration in Lysinibacillus fusiformis ZB2
Subsystem of AGORA2 Lysinibacillus fusiformis ZB2, a genome-scale metabolic model of Lysinibacillus fusiformis ZB2, version 2.01. It holds 14 reactions and 33 genes.
Reactions are grouped by the subsystem they have in other AGORA2 strains.

reaction | equation | compartment | EC | gene rule | PMID
ATPS4: ATP synthase (four protons for one ATP) | ADP [cytoplasm] + 4 H+ [extracellular] + phosphate [cytoplasm] -> ATP [cytoplasm] + H2O [cytoplasm] + 3 H+ [cytoplasm] | several | 3.6.3.14 | 1231627.3.peg.2825 and 1231627.3.peg.2826 and 1231627.3.peg.2827 and 1231627.3.peg.2828 and 1231627.3.peg.2829 and 1231627.3.peg.2830 and 1231627.3.peg.2831 and 1231627.3.peg.2832 | -
CYTBD: cytochrome oxidase bd (ubiquinol-8: 2 protons) | 2 H+ [cytoplasm] + 0.5 O2 [cytoplasm] + Ubiquinol-8 [cytoplasm] -> H2O [cytoplasm] + 2 H+ [extracellular] + Ubiquinone-8 [cytoplasm] | several | 1.10.3.14 | 1231627.3.4482_19.peg or 1231627.3.4483_17.peg | -
CYTB_B3: menaquinol oxidase (7:2 protons) | 4 H+ [cytoplasm] + Menaquinol 7 [cytoplasm] + 0.5 O2 [cytoplasm] -> H2O [cytoplasm] + 4 H+ [extracellular] + Menaquinone 7 [cytoplasm] | several | 1.10.3.12 | g.25748.CDS.3505 and g.25748.CDS.3230 and g.25748.CDS.3908 and g.25748.CDS.3461 | -
CYOR3: Cytochrome-c reductase (menaquinol 7: 3 protons) | 2 Ferricytochrome c [cytoplasm] + H+ [cytoplasm] + Menaquinol 7 [cytoplasm] <-> 2 Ferrocytochrome C [cytoplasm] + 3 H+ [extracellular] + Menaquinone 7 [cytoplasm] | several | 1.10.2.2 | g.25748.CDS.1557 and g.25748.CDS.1594 and g.25748.CDS.1538 | -
CYO1b: cytochrome-c oxidase (2 protons) | 2 Ferrocytochrome C + 2 H+ + 0.5 O2 -> 2 Ferricytochrome c + H2O | cytoplasm | 1.9.3.1 | g.25748.CDS.3214 or g.25748.CDS.3868 or g.25748.CDS.3752 or g.25748.CDS.3915 | -
CYOO3: cytochrome-c oxidase (H+/e- = 2) | 2 Ferrocytochrome C [cytoplasm] + 6 H+ [cytoplasm] + 0.5 O2 [cytoplasm] -> 2 Ferricytochrome c [cytoplasm] + H2O [cytoplasm] + 4 H+ [extracellular] | several | 1.9.3.1 | g.25748.CDS.3214 and g.25748.CDS.3915 and g.25748.CDS.3752 and g.25748.CDS.3868 | -
FE2DH: Fe2 NAD oxidoreductase | 2 Fe2+ + H+ + NAD+ <-> 2 Fe3+ + NADH | cytoplasm | - | g.25748.CDS.14 | -
FLVRx: flavin reductase (NAD) | H+ + NADH + Riboflavin -> NAD+ + Reduced riboflavin | cytoplasm | 1.5.1.36, 1.5.1.41 | g.25748.CDS.10 | -
HYD1: hydrogenase (ubiquinone-8: 2 protons) | Hydrogen [cytoplasm] + 2 H+ [cytoplasm] + Ubiquinone-8 [cytoplasm] -> 2 H+ [extracellular] + Ubiquinol-8 [cytoplasm] | several | 1.12.99.6 | g.25748.CDS.2548 and g.25748.CDS.4386 | -
NADH5: NADH dehydrogenase (ubiquinone-8 ) | H+ + NADH + Ubiquinone-8 -> NAD+ + Ubiquinol-8 | cytoplasm | 1.6.5.3 | g.25748.CDS.3365 or g.25748.CDS.405 or g.25748.CDS.3109 or g.25748.CDS.3422 | -
NADH9: NADH dehydrogenase (demethylmenaquinone-8 & 0 protons) | 2-Demethylmenaquinone 8 + H+ + NADH -> 2-Demethylmenaquinol 8 + NAD+ | cytoplasm | 1.6.5.3 | g.25748.CDS.3422 or g.25748.CDS.3109 or g.25748.CDS.3365 or g.25748.CDS.405 | -
CYOmq: Cytochrome oxidase, proton pump (Menaquinol) | 4 H+ [cytoplasm] + Menaquinol 8 [cytoplasm] + 0.5 O2 [cytoplasm] -> H2O [cytoplasm] + 4 H+ [extracellular] + Menaquinone 8 [cytoplasm] | several | 1.10.3.12 | 1231627.3.3338_5.peg or 1231627.3.3339_6.peg or 1231627.3.3340_7.peg or 1231627.3.3341_8.peg | -
NADH10: NADH dehydrogenase (menaquinone-8 & 0 protons) | H+ + Menaquinone 8 + NADH -> Menaquinol 8 + NAD+ | cytoplasm | 1.6.5.3 | g.25748.CDS.3365 or g.25748.CDS.405 or g.25748.CDS.3109 or g.25748.CDS.3422 | -
CYTBD2: cytochrome oxidase bd (menaquinol-8: 2 protons) | 2 H+ [cytoplasm] + Menaquinol 8 [cytoplasm] + 0.5 O2 [cytoplasm] -> H2O [cytoplasm] + 2 H+ [extracellular] + Menaquinone 8 [cytoplasm] | several | 1.10.3.12 | 1231627.3.4482_19.peg or 1231627.3.4483_17.peg | -